Brevibacterium_linens_Metacyc (JunGeng/Microbiota-D3): superpathway of glucose and xylose degradation
Organism: Brevibacterium linens
5 reactions and 7 genes.

1. transketolase;D-fructose 6-phosphate:D-glyceraldehyde-3-phosphate glycolaldehydetransferase (2TRANSKETO-RXN), EC 2.2.1.1
   D-erythrose 4-phosphate + D-xylulose 5-phosphate <=> beta-D-fructofuranose 6-phosphate + D-glyceraldehyde 3-phosphate  (system)
   Genes: WP_062861695.1

2. glyceraldehyde-3-phosphate dehydrogenase;NAD-dependent glyceraldehyde-3-phosphate dehydrogenase;NAD+-dependent glyceraldehyde-3-phosphate dehydrogenase;glyceraldehyde 3-phosphate dehydrogenase (GAPOXNPHOSPHN-RXN), EC 1.2.1.12
   D-glyceraldehyde 3-phosphate + NAD+ + phosphate <=> 3-phospho-D-glyceroyl-phosphate + NADH + H+  (system)
   Genes: WP_039207495.1 or WP_039209555.1 or WP_062861772.1

3. phosphoglycerate kinase;3-phosphoglycerate kinase (PHOSGLYPHOS-RXN), EC 2.7.2.3
   ATP + 3-phospho-D-glycerate <=> ADP + 3-phospho-D-glyceroyl-phosphate  (system)
   Genes: WP_062861699.1

4. enolase;phosphoglycerate enolase;phosphopyruvate hydratase (2PGADEHYDRAT-RXN), EC 4.2.1.11
   2-phospho-D-glycerate <=> phosphoenolpyruvate + H2O  (system)
   Genes: WP_062861336.1

5. pyruvate kinase (PEPDEPHOS-RXN), EC 2.7.1.40
   ADP + phosphoenolpyruvate + H+ => ATP + pyruvate  (system)
   Genes: WP_062861710.1

Genes: WP_039207495.1, WP_039209555.1, WP_062861772.1, WP_062861695.1, WP_062861336.1, WP_062861699.1, WP_062861710.1